One subsystem of 33036.3 (emmamglass/ProbioticsAndWomensHealth), a genome-scale metabolic model of Anaerococcus tetradius: 15 reactions and 15 genes.
The model file names no subsystems; reactions are grouped by the subsystem or pathway that their identifiers have in BiGG, VMH, KEGG or MetaCyc, so a group may be only a fragment of its pathway.
Gene identifiers with a prefix, such as pstu:UIB01_10980, appear to be sequence matches in KEGG and can belong to other species.

reaction | equation | compartment | EC | gene rule | PMID
Gluconokinase | GLCN + ATP ⇌ 6-Phospho-D-gluconate + ADP + H+ | cytosol | 2.7.1.12 | pstu:UIB01_10980 | -
Phosphogluconate Dehydrogenase (Decarboxylating) | NADP + 6-Phospho-D-gluconate ⇌ NADPH + CO2 + D-Ribulose5-phosphate | cytosol | 1.1.1.351, 1.1.1.44 | mkr:MKOR_00050 | -
5-phosphoribose isomerase | ribose-5-phosphate ⇌ D-Ribulose5-phosphate | cytosol | 5.3.1.6 | apr:Apre_0972 or nmk:CHR53_04565 | -
Erythrose-4-Phosphate Epimerase | D-Ribulose5-phosphate ⇌ D-Xylulose5-phosphate | cytosol | 5.1.3.1 | apr:Apre_0669 | -
Transketolase | alpha-D-Ribose 5-phosphate + D-Xylulose5-phosphate ⇌ Sedoheptulose7-phosphate + Glyceraldehyde3-phosphate | cytosol | 2.2.1.1 | apr:Apre_1616 | -
2-Deoxy-D-Ribose-5-Phosphate Acetaldehyde-Lyase (D-Glyceraldehyde-3-Phosphate-Forming) | deoxyribose-5-phosphate ⇌ Acetaldehyde + Glyceraldehyde3-phosphate | cytosol | 4.1.2.4 | apr:Apre_1538 | -
D-Fructose 6-phosphate:D-glyceraldehyde-3-phosphate glycolaldehyde transferase | D-Xylulose5-phosphate + D-Erythrose4-phosphate ⇌ Glyceraldehyde3-phosphate + 6-O-phosphonato-beta-D-fructofuranose | cytosol | 2.2.1.1 | apr:Apre_1616 | -
2-Dehydro-3-Deoxy-D-Gluconate-6-Phosphate D-Glyceraldehyde-3-Phosphate-Lyase | 2-Keto-3-deoxy-6-phosphogluconate ⇌ Pyruvate + Glyceraldehyde3-phosphate | cytosol | 4.1.2.-, 4.1.2.14 | apr:Apre_1599 | -
Ribokinase | D-Ribose + ATP ⇌ ADP + H+ + ribose-5-phosphate | cytosol | 2.7.1.15 | pds:CAY62_05035 or mbj:KQ51_01759 | -
5-phosphoribose pyrophosphorylase | ribose-5-phosphate + ATP ⇌ AMP + H+ + PRPP | cytosol | 2.7.6.1 | can:Cyan10605_0018 or apr:Apre_0969 | -
ATP:(R)-glycerate 2-phosphotransferase | ATP + Glycerate ⇌ ADP + H+ + 2-Phospho-D-glycerate | cytosol | 2.7.1.-, 2.7.1.165, 2.7.1.31 | apr:Apre_0055 | -
ATP:2-dehydro-3-deoxy-D-gluconate 6-phosphotransferase | ATP + 2-keto-3-deoxygluconate ⇌ 2-Dehydro-3-deoxy-D-galactonate 6-phosphate + ADP + H+ | cytosol | 2.7.1.45 | apr:Apre_1598 | -
Phosphoglucomutase | Ribose 1-phosphate ⇌ alpha-D-Ribose 5-phosphate | cytosol | 5.4.2.2, 5.4.2.7 | sll:SLITO_v1c08020 | -
2-Deoxy-D-ribose 1-phosphate 1,5-phosphomutase | deoxyribose-1-phosphate ⇌ deoxyribose-5-phosphate | cytosol | 5.4.2.7 | - | -
Deoxyribokinase | ADP + H+ + deoxyribose-5-phosphate ⇌ Thyminose + ATP | cytosol | 2.7.1.15 | pds:CAY62_05035 or mbj:KQ51_01759 | -

Genes: pstu:UIB01_10980, can:Cyan10605_0018, apr:Apre_0969, apr:Apre_0972, nmk:CHR53_04565, apr:Apre_0669, apr:Apre_1538, mkr:MKOR_00050, pds:CAY62_05035, mbj:KQ51_01759, apr:Apre_1616, apr:Apre_0055, apr:Apre_1598, apr:Apre_1599, sll:SLITO_v1c08020

Subsystem: Pentose phosphate pathway